# Cardiolipin Biosynthesis CL(a-13:0/a-17:0/i-20:0/i-13:0)[rac] (SMP0366504)

Organism: Homo sapiens
Category: Metabolite Pathway / Metabolic

## Description
Cardiolipin (CL) is an important component of the inner mitochondrial membrane where it constitutes about 20% of the total lipid composition. It is essential for the optimal function of numerous enzymes that are involved in mitochondrial energy metabolism (Wikipedia). Cardiolipin biosynthesis occurs mainly in the mitochondria, but there also exists an alternative synthesis route for CDP-diacylglycerol that takes place in the endoplasmic reticulum. This second route may supplement this pathway. All membrane-localized enzymes are coloured dark green in the image. First, dihydroxyacetone phosphate (or glycerone phosphate) from glycolysis is used by the cytosolic enzyme glycerol-3-phosphate dehydrogenase [NAD(+)] to synthesize sn-glycerol 3-phosphate. Second, the mitochondrial outer membrane enzyme glycerol-3-phosphate acyltransferase esterifies an acyl-group to the sn-1 position of sn-glycerol 3-phosphate to form 1-acyl-sn-glycerol 3-phosphate (lysophosphatidic acid or LPA). Third, the enzyme 1-acyl-sn-glycerol-3-phosphate acyltransferase converts LPA into phosphatidic acid (PA or 1,2-diacyl-sn-glycerol 3-phosphate) by esterifying an acyl-group to the sn-2 position of the glycerol backbone. PA is then transferred to the inner mitochondrial membrane to continue cardiolipin synthesis. Fourth, magnesium-dependent phosphatidate cytidylyltransferase catalyzes the conversion of PA into CDP-diacylglycerol. Fifth, CDP-diacylglycerol--glycerol-3-phosphate 3-phosphatidyltransferase synthesizes phosphatidylglycerophosphate (PGP). Sixth, phosphatidylglycerophosphatase and protein-tyrosine phosphatase dephosphorylates PGP to form phosphatidylglycerol (PG). Last, cardiolipin synthase catalyzes the synthesis of cardiolipin by transferring a phosphatidyl group from a second CDP-diacylglycerol to PG. It requires a divalent metal cation cofactor.

## Reactions among these elements
1. Dihydroxyacetone phosphate + NADH => Glycerol 3-phosphate + NAD; catalysed by Glycerol-3-phosphate dehydrogenase [NAD(+)], cytoplasmic (GPD1)
2. Anteisotridecanoyl-CoA + Glycerol 3-phosphate => Coenzyme A + LysoPA(a-13:0/0:0); catalysed by Glycerol-3-phosphate acyltransferase (GPAM)
3. LysoPA(a-13:0/0:0) + Anteisoheptadecanoyl-CoA => PA(a-13:0/a-17:0) + Coenzyme A; catalysed by 1-Acyl-sn-glycerol-3-phosphate acyltransferase epsilon (AGPAT5)
4. Cytidine triphosphate + PA(a-13:0/a-17:0) => Pyrophosphate + CDP-DG(a-13:0/a-17:0); catalysed by Phosphatidate cytidylyltransferase 2 (CDS2)
5. CDP-DG(a-13:0/a-17:0) + Glycerol 3-phosphate => PGP(a-13:0/a-17:0) + Cytidine monophosphate; catalysed by CDP-diacylglycerol--glycerol-3-phosphate 3-phosphatidyltransferase, mitochondrial (PGS1)

## Proteins
Glycerol-3-phosphate dehydrogenase [NAD(+)], cytoplasmic (GPD1, P21695); 1-Acyl-sn-glycerol-3-phosphate acyltransferase epsilon (AGPAT5, Q9NUQ2); Phosphatidate cytidylyltransferase 2 (CDS2, O95674); CDP-diacylglycerol--glycerol-3-phosphate 3-phosphatidyltransferase, mitochondrial (PGS1, Q32NB8); Phosphatidylglycerophosphatase and protein-tyrosine phosphatase 1 (PTPMT1, Q8WUK0); Cardiolipin synthase (CRLS1, Q9UJA2); Glycerol-3-phosphate acyltransferase

## Genes in the diagram
GPAM

## Metabolites
Anteisoheptadecanoyl-CoA; Anteisotridecanoyl-CoA; CDP-DG(a-13:0/a-17:0); CDP-DG(i-20:0/i-13:0); Coenzyme A; Cytidine monophosphate; Cytidine triphosphate; Dihydroxyacetone phosphate; Glycerol 3-phosphate; Hydrogen Ion; LysoPA(a-13:0/0:0); NAD; NADH; PA(a-13:0/a-17:0); PG(16:0/16:0); PGP(a-13:0/a-17:0); Phosphate; Pyrophosphate; Water

## References
PMID 16678169, PMID 21173190, PMID 22409430, PMID 18238778, PMID 16460752, PMID 24549054, PMID 7772607, PMID 14702039, PMID 17974005